AGORA2 Staphylococcus epidermidis VCU125: Sphingolipid metabolism
Organism: Staphylococcus epidermidis VCU125
4 reactions and 5 genes.

reaction | equation | compartment | EC | gene rule | PMID
Sphingomyelin Phosphodiesterase | H2O + sphingomyelin betaine => choline phosphate(1-) + N-acylsphingosine + H+ | cytosol | 3.1.4.12 | SEVCU125_RS02805 or SEVCU125_RS00420 | -
S-Adenosyl-L-Methionine:Phosphodimethylethanolamine N-Methyltransferase | Phosphodimethylethanolamine + S-Adenosyl-L-methionine <=> S-Adenosyl-L-homocysteine + choline phosphate(1-) | cytosol | 2.1.1.103 | cobA | -
S-Adenosyl-L-Methionine:Methylethanolamine Phosphate N-Methyltransferase | N-methylethanolaminium phosphate(1-) + S-Adenosyl-L-methionine <=> Phosphodimethylethanolamine + S-Adenosyl-L-homocysteine + 2 H+ | cytosol | 2.1.1.103 | cobA | -
CMP-2-aminoethylphosphonate: N-Acylsphingosine 2-aminoethylphosphonate transferase | CMP-2-aminoethylphosphonate + N-acylsphingosine <=> CMP + Ceramide ciliatine + 2 H+ | cytosol | - | WP_002485425.1 or WP_002469217.1 | -